De Novo Triacylglycerol Biosynthesis TG(a-25:0/a-15:0/i-15:0) (SMP0107113, PW108154)

Organism: Rattus norvegicus
Category: Metabolic

Summary:
A triglyceride (TG, triacylglycerol, TAG, or triacylglyceride) is an ester derived from glycerol and three fatty acids. Triglycerides are the main constituents of body fat in humans and other animals, as well as vegetable fat. They are also present in the blood to enable the bidirectional transference of adipose fat and blood glucose from the liver, and are a major component of human skin oils (Wikipedia). De novo biosynthesis of triglycerides is also known as the phosphatidic acid pathway, and it is mainly associated with the liver and adipose tissue. All membrane-localized enzymes are coloured dark green in the image. First, dihydroxyacetone phosphate (or glycerone phosphate) from glycolysis is used by the cytosolic enzyme glycerol-3-phosphate dehydrogenase [NAD(+)] to synthesize sn-glycerol 3-phosphate. Second, the mitochondrial outer membrane enzyme glycerol-3-phosphate acyltransferase esterifies an acyl-group to the sn-1 position of sn-glycerol 3-phosphate to form 1-acyl-sn-glycerol 3-phosphate (lysophosphatidic acid or LPA). The next three steps are localized to the endoplasmic reticulum membrane. The enzyme 1-acyl-sn-glycerol-3-phosphate acyltransferase converts LPA into phosphatidic acid (1,2-diacyl-sn-glycerol 3-phosphate) by esterifying an acyl-group to the sn-2 position of the glycerol backbone. Next, magnesium-dependent phosphatidate phosphatase catalyzes the conversion of phosphatidic acid into diacylglycerol. Last, the enzyme diacylglycerol O-acyltransferase synthesizes triacylglycerol from diacylglycerol and a fatty acyl-CoA.

Steps:
1. NADH + Dihydroxyacetone phosphate + Hydrogen Ion => NAD + Glycerol 3-phosphate; enzyme: Glycerol-3-phosphate dehydrogenase [NAD(+)], cytoplasmic (Gpd1l)
2. Anteisopentacosanoyl-CoA + Glycerol 3-phosphate => Coenzyme A + LPA(a-25:0/0:0); enzyme: Glycerol-3-phosphate acyltransferase 2, mitochondrial (Gpat2)
3. Transport: LPA(a-25:0/0:0) [Mitochondrial Outer Membrane] => LPA(a-25:0/0:0) [Endoplasmic Reticulum Membrane]
4. LPA(a-25:0/0:0) + Anteisopentadecanoyl-CoA => Coenzyme A + PA(a-25:0/a-15:0); enzyme: 1-acylglycerol-3-phosphate O-acyltransferase 1
5. Water + PA(a-25:0/a-15:0) => DG(a-25:0/a-15:0/0:0) + Phosphate; enzyme: Lipin 2
6. Isopentadecanoyl-CoA + DG(a-25:0/a-15:0/0:0) => Coenzyme A + TG(a-25:0/a-15:0/i-15:0); enzyme: Diacylglycerol O-acyltransferase (Dgat1)

Linked pathways:
Glycolysis via Dihydroxyacetone phosphate

Proteins:
Glycerol-3-phosphate dehydrogenase [NAD(+)] (Gpd1l, D3ZAP9); Glycerol-3-phosphate acyltransferase 2, mitochondrial (Gpat2, D3ZI76); 1-acylglycerol-3-phosphate O-acyltransferase 1; Lipin 2; Diacylglycerol O-acyltransferase 1 (Dgat1, Q9ERM3)

Metabolites:
Anteisopentacosanoyl-CoA; Anteisopentadecanoyl-CoA; Coenzyme A; DG(a-25:0/a-15:0/0:0); Dihydroxyacetone phosphate; Glycerol 3-phosphate; Hydrogen Ion; Isopentadecanoyl-CoA; LPA(a-25:0/0:0); NAD; NADH; PA(a-25:0/a-15:0); Phosphate; TG(a-25:0/a-15:0/i-15:0); Water